Metabolic pathways - Crassostrea virginica (eastern oyster) (part 10 of 11)
KEGG pathway cvn01100
Organism: Crassostrea virginica (eastern oyster) (Eukaryotes > Animals > other Protostomes > Mollusks)
Genes are placed on KEGG's reference pathway by orthology. The organism may not use every step.

## Further reactions
IV2Fuc-nLc4Cer <=> III3,IV2Fuc-nLc4Cer. GDP-L-fucose + IV2Fuc-nLc4Cer <=> GDP + III3,IV2Fuc-nLc4Cer (R06095, EC 2.4.1.152, 2.4.1.-). Catalysed by 4-galactosyl-N-acetylglucosaminide 3-alpha-L-fucosyltransferase: 111136949; galactoside alpha-1,3-fucosyltransferase 4: 111132366.
Paragloboside <=> III3Fuc-nLc4Cer. GDP-L-fucose + Paragloboside <=> GDP + III3Fuc-nLc4Cer (R06025, EC 2.4.1.152, 2.4.1.-). Catalysed by 4-galactosyl-N-acetylglucosaminide 3-alpha-L-fucosyltransferase: 111136949; galactoside alpha-1,3-fucosyltransferase 4: 111132366.
Paragloboside <=> PX2. UDP-N-acetyl-D-galactosamine + Paragloboside <=> UDP + PX2 (R11378, EC 2.4.1.79). Catalysed by galactosylgalactosylglucosylceramide beta-D-acetylgalactosaminyltransferase: 111119565.
L-Fucose <=> L-Fucono-1,5-lactone. L-Fucose + NAD+ <=> L-Fucono-1,5-lactone + NADH + H+ (R08926, EC 1.1.1.122). Catalysed by D-threo-aldose 1-dehydrogenase: 111120051.
Dolichyl diphosphate <=> Dolichyl phosphate. Dolichyl diphosphate + H2O <=> Dolichyl phosphate + Orthophosphate (R01004, EC 3.6.1.43). Catalysed by dolichyldiphosphatase: 111125632.
Peptide <=> L-Proline. Peptide + H2O <=> L-Proline + Peptide (R00135, EC 3.4.11.5). Catalysed by proline iminopeptidase: 111115908; cytosol aminopeptidase: 111099180, 111137751.
Pyridoxal <=> Pyridoxal phosphate. Pyridoxal phosphate + H2O <=> Pyridoxal + Orthophosphate (R00173, EC 3.1.3.74). Catalysed by pyridoxal phosphate phosphatase PHOSPHO2: 111112584.
P1,P3-Bis(5'-adenosyl) triphosphate <=> ADP. P1,P3-Bis(5'-adenosyl) triphosphate + H2O <=> ADP + AMP (R00187, EC 3.6.1.29). Catalysed by ectonucleotide pyrophosphatase/phosphodiesterase family member 4: 111104670.
4-Hydroxy-2-oxoglutarate <=> Glyoxylate. 4-Hydroxy-2-oxoglutarate <=> Pyruvate + Glyoxylate (R00470, EC 4.1.3.16). Catalysed by 4-hydroxy-2-oxoglutarate aldolase: 111132935.
L-Asparagine <=> L-Aspartate. L-Asparagine + H2O <=> L-Aspartate + Ammonia (R00485, EC 3.5.1.1). Catalysed by L-asparaginase / beta-aspartyl-peptidase: 111129832.
L-Asparagine <=> L-Aspartate. ATP + L-Aspartate + L-Glutamine + H2O <=> AMP + Diphosphate + L-Asparagine + L-Glutamate (R00578, EC 6.3.5.4). Catalysed by asparagine synthase (glutamine-hydrolysing): 111112622.
ITP <=> IDP. ITP + H2O <=> IDP + Orthophosphate (R00719, EC 3.6.1.5). Catalysed by apyrase: 111099427.
IDP <=> IMP. IDP + H2O <=> IMP + Orthophosphate (R00961, EC 3.6.1.5, 3.6.1.6, 3.6.1.64). Catalysed by apyrase: 111099427; ectonucleoside triphosphate diphosphohydrolase 5/6: 111129901; soluble calcium-activated nucleotidase 1: 111120483; U8 snoRNA-decapping enzyme: 111135938.
ITP <=> IMP. ITP + H2O <=> IMP + Diphosphate (R00720, EC 3.6.1.66). Catalysed by XTP/dITP diphosphohydrolase: 111118672, 111118714.
ITP <=> IDP. ATP + IDP <=> ADP + ITP (R00722, EC 2.7.4.6). Catalysed by nucleoside-diphosphate kinase: 111126109, 111129228, 111136057; adenylate/nucleoside-diphosphate kinase: 111103614.
Ethanol <=> Acetaldehyde. Ethanol + NAD+ <=> Acetaldehyde + NADH + H+ (R00754, EC 1.1.1.1). Catalysed by S-(hydroxymethyl)glutathione dehydrogenase / alcohol dehydrogenase: 111118136, 111119958.
D-Sorbitol <=> D-Fructose. D-Sorbitol + NAD+ <=> D-Fructose + NADH + H+ (R00875, EC 1.1.1.14). Catalysed by L-iditol 2-dehydrogenase: 111104054, 111128111, 111131336, 111131432, 111133902.
beta-Alanyl-L-arginine <=> beta-Alanine. ATP + L-Arginine + beta-Alanine <=> ADP + Orthophosphate + beta-Alanyl-L-arginine (R00912, EC 6.3.2.11). Catalysed by carnosine synthase: 111125295, 111125850.
P1,P4-Bis(5'-uridyl) tetraphosphate <=> UTP. P1,P4-Bis(5'-uridyl) tetraphosphate + H2O <=> UTP + UMP (R00969, EC 3.6.1.17). Catalysed by bis(5'-nucleosidyl)-tetraphosphatase: 111135133.
Dolichyl phosphate D-mannose <=> GDP-mannose + Dolichyl phosphate. GDP-mannose + Dolichyl phosphate <=> GDP + Dolichyl phosphate D-mannose (R01009, EC 2.4.1.83). Catalysed by dolichol-phosphate mannosyltransferase: 111134340; dolichol phosphate-mannose biosynthesis regulatory protein: 111125897; dolichol-phosphate mannosyltransferase subunit 3: 111110222.
D-Ribose <=> D-Ribose 5-phosphate. ATP + D-Ribose <=> ADP + D-Ribose 5-phosphate (R01051, EC 2.7.1.15). Catalysed by ribokinase: 111130276, 111130478.
ADP-ribose <=> D-Ribose 5-phosphate. ADP-ribose + H2O <=> AMP + D-Ribose 5-phosphate (R01054, EC 3.6.1.13, 3.6.1.53). Catalysed by manganese-dependent ADP-ribose/CDP-alcohol diphosphatase: 111117911; ADP-ribose diphosphatase / 8-oxo-dGDP phosphatase / ADP-D-ribose pyrophosphorylase: 111109844, 111110100; ADP-ribose diphosphatase: 111134201, 111136071.
Histamine <=> L-Histidine. L-Histidine <=> Histamine + CO2 (R01167, EC 4.1.1.22). Catalysed by histidine decarboxylase: 111113817.
P1,P4-Bis(5'-guanosyl) tetraphosphate <=> GTP. P1,P4-Bis(5'-guanosyl) tetraphosphate + H2O <=> GTP + GMP (R01232, EC 3.6.1.17). Catalysed by bis(5'-nucleosidyl)-tetraphosphatase: 111135133.
2-Oxosuccinamate <=> Oxaloacetate. 2-Oxosuccinamate + H2O <=> Oxaloacetate + Ammonia (R00348, EC 3.5.1.3). Catalysed by omega-amidase: 111101039, 111115898.
Acyl-[acyl-carrier protein] <=> trans-2,3-Dehydroacyl-[acyl-carrier protein]. Acyl-[acyl-carrier protein] + NADP+ <=> trans-2,3-Dehydroacyl-[acyl-carrier protein] + NADPH + H+ (R01404, EC 1.3.1.-). Catalysed by fatty acid synthase, animal type: 111118924, 111119570, 111121707; mitochondrial enoyl-[acyl-carrier protein] reductase / trans-2-enoyl-CoA reductase: 111103990.
D-Xylose <=> D-Xylonolactone. D-Xylose + NADP+ <=> D-Xylonolactone + NADPH + H+ (R01430, EC 1.1.1.179). Catalysed by dihydrodiol dehydrogenase / D-xylose 1-dehydrogenase (NADP): 111134996.
D-Xylose <=> Xylitol. Xylitol + NADP+ <=> D-Xylose + NADPH + H+ (R01431, EC 1.1.1.21). Catalysed by aldehyde reductase: 111109436, 111109438, 111109441, 111109442.
D-Xylose <=> D-Xylulose (R01432, EC 5.3.1.5). Catalysed by xylose isomerase: 111118569.
Cob(I)alamin <=> Cobamide coenzyme. ATP + Cob(I)alamin <=> Triphosphate + Cobamide coenzyme (R01492, EC 2.5.1.17). Catalysed by cob(I)alamin adenosyltransferase: 111133057, 111134484.
Deoxycytidine <=> dCMP. dCMP + H2O <=> Deoxycytidine + Orthophosphate (R01664, EC 3.1.3.5). Catalysed by 5'-nucleotidase: 111100897, 111118131, 111118546, 111135218, 111135848; 5'-nucleotidase: 111099490, 111099684, 111100573, 111101288, 111103017, 111113806.
Butanoic acid <=> Butanoyl-CoA. ATP + Butanoic acid + CoA <=> AMP + Diphosphate + Butanoyl-CoA (R01176, EC 6.2.1.2). Catalysed by medium-chain acyl-CoA synthetase: 111122030.
Pyridoxal <=> Pyridoxamine. Pyridoxamine + H2O + Oxygen <=> Pyridoxal + Ammonia + Hydrogen peroxide (R01710, EC 1.4.3.5). Catalysed by pyridoxamine 5'-phosphate oxidase: 111114596.
Pyridoxal <=> Pyridoxine. Pyridoxine + Oxygen <=> Pyridoxal + Hydrogen peroxide (R01711, EC 1.4.3.5). Catalysed by pyridoxamine 5'-phosphate oxidase: 111114596.
(R)-S-Lactoylglutathione <=> (R)-Lactate. (R)-S-Lactoylglutathione + H2O <=> Glutathione + (R)-Lactate (R01736, EC 3.1.2.6). Catalysed by hydroxyacylglutathione hydrolase: 111113116.
D-Sorbitol <=> alpha-D-Glucose. D-Sorbitol + NADP+ <=> alpha-D-Glucose + NADPH + H+ (R01787, EC 1.1.1.21). Catalysed by aldehyde reductase: 111109436, 111109438, 111109441, 111109442.
Sedoheptulose <=> Sedoheptulose 7-phosphate. ATP + Sedoheptulose <=> ADP + Sedoheptulose 7-phosphate (R01844, EC 2.7.1.14). Catalysed by sedoheptulokinase: 111133422.
D-Glucosamine <=> D-Glucosamine 6-phosphate. ATP + D-Glucosamine <=> ADP + D-Glucosamine 6-phosphate (R01961, EC 2.7.1.1). Catalysed by hexokinase: 111099882, 111100475, 111135700.
Histamine <=> Imidazole-4-acetaldehyde. Histamine + Oxygen + H2O <=> Imidazole-4-acetaldehyde + Ammonia + Hydrogen peroxide (R02150, EC 1.4.3.22). Catalysed by diamine oxidase: 111113942, 111115458, 111115981, 111128807, 111129375, 111130229, 111137669.
Imidazole-4-acetaldehyde <=> Imidazole-4-acetate. Imidazole-4-acetaldehyde + NAD+ + H2O <=> Imidazole-4-acetate + NADH + H+ (R04065, EC 1.2.1.3). Catalysed by aldehyde dehydrogenase (NAD+): 111103451, 111103498, 111130419; aldehyde dehydrogenase family 9 member A1: 111112920, 111115614; aldehyde dehydrogenase family 7 member A1: 111130726, 111131063.
N-Methylhistamine <=> Methylimidazole acetaldehyde. N-Methylhistamine + H2O + Oxygen <=> Methylimidazole acetaldehyde + Ammonia + Hydrogen peroxide (R04674, EC 1.4.3.22, 1.4.3.4). Catalysed by monoamine oxidase: 111100724, 111119088, 111128087; diamine oxidase: 111113942, 111115458, 111115981, 111128807, 111129375, 111130229, 111137669.
Methylimidazole acetaldehyde <=> Methylimidazoleacetic acid. Methylimidazole acetaldehyde + NAD+ + H2O <=> Methylimidazoleacetic acid + NADH + H+ (R04996, EC 1.2.1.5). Catalysed by aldehyde dehydrogenase (NAD(P)+): 111134997.
5alpha-Pregnane-3,20-dione <=> Progesterone. 5alpha-Pregnane-3,20-dione + NADP+ <=> Progesterone + NADPH + H+ (R02208, EC 1.3.1.22). Catalysed by 3-oxo-5-alpha-steroid 4-dehydrogenase 3 / polyprenol reductase: 111125051.
Prostaglandin H2 <=> Prostaglandin G2. Prostaglandin H2 + Acceptor + H2O <=> Prostaglandin G2 + Reduced acceptor (R00073, EC 1.14.99.1). Catalysed by prostaglandin-endoperoxide synthase 2: 111123664, 111127644.
Prostaglandin G2 <=> Arachidonate. Arachidonate + 2 Oxygen <=> Prostaglandin G2 (R01590, EC 1.14.99.1). Catalysed by prostaglandin-endoperoxide synthase 2: 111123664, 111127644.
Arachidonate <=> Phosphatidylcholine. Phosphatidylcholine + H2O <=> 1-Acyl-sn-glycero-3-phosphocholine + Arachidonate (R01317, EC 3.1.1.4). Catalysed by secretory phospholipase A2: 111103312, 111121964, 111121965, 111136529; cytosolic phospholipase A2: 111100347, 111123661, 111127642; calcium-independent phospholipase A2: 111121119; HRAS-like suppressor 3: 111103240, 111115295, 111135554.
Arachidonate <=> 12(R)-HPETE. Arachidonate + Oxygen <=> 12(R)-HPETE (R07038, EC 1.13.11.-). Catalysed by arachidonate 12-lipoxygenase (R-type): 111104170, 111104956.
Arachidonate <=> 14,15-EET. Arachidonate + Oxygen + NADPH + H+ <=> 14,15-EET + NADP+ + H2O (R07048, EC 1.14.14.1). Catalysed by cytochrome P450 family 2 subfamily C: 111099468, 111099985, 111137423; cytochrome P450 family 2 subfamily J: 111108895, 111110523, 111110669, 111122683, 111123229, 111128037, 111132556; cytochrome P450 family 2 subfamily C8: 111128571.
Arachidonate <=> 11,12-EET. Arachidonate + Oxygen + NADPH + H+ <=> 11,12-EET + NADP+ + H2O (R07050, EC 1.14.14.1). Catalysed by cytochrome P450 family 2 subfamily C: 111099468, 111099985, 111137423; cytochrome P450 family 2 subfamily J: 111108895, 111110523, 111110669, 111122683, 111123229, 111128037, 111132556; cytochrome P450 family 2 subfamily C8: 111128571.
Arachidonate <=> 8,9-EET. Arachidonate + Oxygen + NADPH + H+ <=> 8,9-EET + NADP+ + H2O (R07051, EC 1.14.14.1). Catalysed by cytochrome P450 family 2 subfamily C: 111099468, 111099985, 111137423; cytochrome P450 family 2 subfamily J: 111108895, 111110523, 111110669, 111122683, 111123229, 111128037, 111132556.
Arachidonate <=> 5,6-EET. Arachidonate + Oxygen + NADPH + H+ <=> 5,6-EET + NADP+ + H2O (R07052, EC 1.14.14.1). Catalysed by cytochrome P450 family 2 subfamily C: 111099468, 111099985, 111137423; cytochrome P450 family 2 subfamily J: 111108895, 111110523, 111110669, 111122683, 111123229, 111128037, 111132556.
Arachidonate <=> 8(S)-HPETE. Arachidonate + Oxygen <=> 8(S)-HPETE (R07053, EC 1.13.11.-). Catalysed by arachidonate 15-lipoxygenase (second type) / 8-lipoxygenase (S-type): 111104955.
Prostaglandin D2 <=> Prostaglandin H2. Prostaglandin H2 <=> Prostaglandin D2 (R02266, EC 5.3.99.2). Catalysed by prostaglandin-H2 D-isomerase / glutathione transferase: 111106258, 111108718, 111120486, 111122121, 111130855, 111130885, 111134207.
Nicotinamide-beta-riboside <=> Nicotinamide. Nicotinamide-beta-riboside + Orthophosphate <=> Nicotinamide + alpha-D-Ribose 1-phosphate (R02294, EC 2.4.2.1). Catalysed by purine-nucleoside phosphorylase: 111134812, 111138521.
Nicotinamide-beta-riboside <=> Nicotinamide D-ribonucleotide. Nicotinamide D-ribonucleotide + H2O <=> Nicotinamide-beta-riboside + Orthophosphate (R02323, EC 3.1.3.5). Catalysed by 5'-nucleotidase: 111100897, 111118131, 111118546, 111135218, 111135848; 5'-nucleotidase: 111099490, 111099684, 111100573, 111101288, 111103017, 111113806.
Nicotinamide D-ribonucleotide <=> NAD+. NAD+ + H2O <=> AMP + Nicotinamide D-ribonucleotide (R00103, EC 3.6.1.22). Catalysed by NAD+ diphosphatase: 111104691.
Nicotinamide D-ribonucleotide <=> NAD+. ATP + Nicotinamide D-ribonucleotide <=> Diphosphate + NAD+ (R00137, EC 2.7.7.1, 2.7.7.18). Catalysed by nicotinamide mononucleotide adenylyltransferase: 111135578.
Nicotinamide D-ribonucleotide <=> Nicotinamide. Nicotinamide D-ribonucleotide + Diphosphate <=> Nicotinamide + 5-Phospho-alpha-D-ribose 1-diphosphate (R01271, EC 2.4.2.12). Catalysed by nicotinamide phosphoribosyltransferase: 111109680.
Bilirubin <=> Biliverdin. Bilirubin + NAD+ <=> Biliverdin + NADH + H+ (R02391, EC 1.3.1.24). Catalysed by biliverdin reductase: 111104201, 111104210, 111104634, 111104780.
Bilirubin <=> Biliverdin. Bilirubin + NADP+ <=> Biliverdin + NADPH + H+ (R02393, EC 1.3.1.24). Catalysed by biliverdin reductase: 111104201, 111104210, 111104634, 111104780.
L-Rhamnonate <=> 2-Dehydro-3-deoxy-L-rhamnonate. L-Rhamnonate <=> 2-Dehydro-3-deoxy-L-rhamnonate + H2O (R03774, EC 4.2.1.90). Catalysed by L-rhamnonate dehydratase: 111119078, 111119251.
Cysteamine <=> Hypotaurine. Cysteamine + Oxygen <=> Hypotaurine (R02467, EC 1.13.11.19). Catalysed by cysteamine dioxygenase: 111126141.
Deoxycytidine <=> Deoxyuridine. Deoxycytidine + H2O <=> Deoxyuridine + Ammonia (R02485, EC 3.5.4.5). Catalysed by cytidine deaminase: 111136709, 111138152, 111138297.
Deoxyuridine <=> dUMP. ATP + Deoxyuridine <=> ADP + dUMP (R02099, EC 2.7.1.21). Catalysed by thymidine kinase: 111106556, 111106705, 111106799, 111106974, 111118028, 111121137, 111127815, 111130674.
Deoxyuridine <=> dUMP. dUMP + H2O <=> Deoxyuridine + Orthophosphate (R02102, EC 3.1.3.5). Catalysed by 5'-nucleotidase: 111100897, 111118131, 111118546, 111135218, 111135848; 5'-nucleotidase: 111099490, 111099684, 111100573, 111101288, 111103017, 111113806.
Deoxyuridine <=> Uracil. Deoxyuridine + Orthophosphate <=> Uracil + 2-Deoxy-D-ribose 1-phosphate (R02484, EC 2.4.2.3, 2.4.2.4, 2.4.2.1). Catalysed by uridine phosphorylase: 111099975, 111122716; thymidine phosphorylase: 111102818, 111103795, 111103796; purine-nucleoside phosphorylase: 111134812, 111138521.
Cinnamoyl-CoA <=> trans-Cinnamate. ATP + trans-Cinnamate + CoA <=> AMP + Diphosphate + Cinnamoyl-CoA (R02255, EC 6.2.1.12). Catalysed by 4-coumarate--CoA ligase: 111123705, 111123706, 111129323.
(R)-Lactaldehyde <=> Methylglyoxal. (R)-Lactaldehyde + NAD+ <=> Methylglyoxal + NADH + H+ (R02527, EC 1.1.1.79). Catalysed by glyoxylate/hydroxypyruvate reductase: 111125218, 111125858, 111132145, 111133131, 111137432.
(R)-S-Lactoylglutathione <=> Methylglyoxal. (R)-S-Lactoylglutathione <=> Glutathione + Methylglyoxal (R02530, EC 4.4.1.5). Catalysed by lactoylglutathione lyase: 111129073.
Prostaglandin F2alpha <=> Prostaglandin E2. Prostaglandin F2alpha + NADP+ <=> Prostaglandin E2 + NADPH + H+ (R02581, EC 1.1.1.184, 1.1.1.189). Catalysed by carbonyl reductase 1: 111133008, 111133134, 111133483, 111133534, 111136236, 111136237.
Prostaglandin E2 <=> Prostaglandin H2. Prostaglandin H2 <=> Prostaglandin E2 (R02265, EC 5.3.99.3). Catalysed by microsomal prostaglandin-E synthase 2: 111126391.
N-Trimethyl-2-aminoethylphosphonate <=> CMP-N-trimethyl-2-aminoethylphosphonate. CTP + N-Trimethyl-2-aminoethylphosphonate <=> Diphosphate + CMP-N-trimethyl-2-aminoethylphosphonate (R02590, EC 2.7.7.15). Catalysed by choline-phosphate cytidylyltransferase: 111132543.
CMP-N-trimethyl-2-aminoethylphosphonate <=> Diacylglyceryl-N-trimethyl-2-aminoethylphosphonate. CMP-N-trimethyl-2-aminoethylphosphonate + 1,2-Diacyl-sn-glycerol <=> CMP + Diacylglyceryl-N-trimethyl-2-aminoethylphosphonate (R04922, EC 2.7.8.2). Catalysed by choline/ethanolamine phosphotransferase: 111100381.
beta-D-Fructose 2,6-bisphosphate <=> beta-D-Fructose 6-phosphate. beta-D-Fructose 2,6-bisphosphate + H2O <=> beta-D-Fructose 6-phosphate + Orthophosphate (R02731, EC 3.1.3.46). Catalysed by fructose-2,6-bisphosphatase: 111103044, 111103135.
beta-D-Fructose 6-phosphate <=> alpha-D-Glucose 6-phosphate. alpha-D-Glucose 6-phosphate <=> beta-D-Fructose 6-phosphate (R02740, EC 5.3.1.9). Catalysed by glucose-6-phosphate isomerase: 111136543, 111137391.
2-Deoxy-D-ribose 1-phosphate <=> 2-Deoxy-D-ribose 5-phosphate (R02749, EC 5.4.2.7). Catalysed by phosphoglucomutase / phosphopentomutase: 111125502.
2-Deoxy-D-ribose 5-phosphate <=> D-Glyceraldehyde 3-phosphate. 2-Deoxy-D-ribose 5-phosphate <=> D-Glyceraldehyde 3-phosphate + Acetaldehyde (R01066, EC 4.1.2.4). Catalysed by deoxyribose-phosphate aldolase: 111131435, 111131512.
2-Deoxy-D-ribose 5-phosphate <=> Deoxyribose. 2-Deoxy-D-ribose 5-phosphate + ADP <=> Deoxyribose + ATP (R02750, EC 2.7.1.15). Catalysed by ribokinase: 111130276, 111130478.
(3R)-3-Hydroxyacyl-[acyl-carrier protein] <=> trans-2,3-Dehydroacyl-[acyl-carrier protein]. (3R)-3-Hydroxyacyl-[acyl-carrier protein] <=> trans-2,3-Dehydroacyl-[acyl-carrier protein] + H2O (R10208, EC 4.2.1.-). Catalysed by 3-hydroxyacyl-thioester dehydratase, animal type: 111128521.
P1,P4-Bis(5'-xanthosyl) tetraphosphate <=> XTP. P1,P4-Bis(5'-xanthosyl) tetraphosphate + H2O <=> XTP + Xanthosine 5'-phosphate (R02805, EC 3.6.1.17). Catalysed by bis(5'-nucleosidyl)-tetraphosphatase: 111135133.
XTP <=> Xanthosine 5'-phosphate. XTP + H2O <=> Xanthosine 5'-phosphate + Diphosphate (R02720, EC 3.6.1.66). Catalysed by XTP/dITP diphosphohydrolase: 111118672, 111118714.
5-Hydroxyindoleacetaldehyde <=> Serotonin. Serotonin + H2O + Oxygen <=> 5-Hydroxyindoleacetaldehyde + Ammonia + Hydrogen peroxide (R02908, EC 1.4.3.4). Catalysed by monoamine oxidase: 111100724, 111119088, 111128087.
Pantetheine <=> Pantetheine 4'-phosphate. ATP + Pantetheine <=> ADP + Pantetheine 4'-phosphate (R02971, EC 2.7.1.33). Catalysed by type II pantothenate kinase: 111136921.
Pantetheine <=> Pantothenate. Pantetheine + H2O <=> Pantothenate + Cysteamine (R02973, EC 3.5.1.92). Catalysed by pantetheine hydrolase: 111133168, 111135357.
Leukotriene B4 <=> Leukotriene A4. Leukotriene A4 + H2O <=> Leukotriene B4 (R03057, EC 3.3.2.6). Catalysed by leukotriene-A4 hydrolase: 111106667, 111108662.
Leukotriene A4 <=> 5(S)-HPETE. 5(S)-HPETE <=> Leukotriene A4 + H2O (R03058, EC 1.13.11.34). Catalysed by arachidonate 5-lipoxygenase: 111100560, 111104171, 111125061, 111131676.
5(S)-HPETE <=> Arachidonate. Arachidonate + Oxygen <=> 5(S)-HPETE (R01595, EC 1.13.11.34). Catalysed by arachidonate 5-lipoxygenase: 111100560, 111104171, 111125061, 111131676.
5(S)-HPETE <=> 5(S)-HETE. 2 Glutathione + 5(S)-HPETE <=> Glutathione disulfide + 5(S)-HETE + H2O (R07034, EC 1.11.1.12). Catalysed by phospholipid-hydroperoxide glutathione peroxidase: 111120183, 111120666.
4-Trimethylammoniobutanal <=> 4-Trimethylammoniobutanoate. 4-Trimethylammoniobutanal + NAD+ + H2O <=> 4-Trimethylammoniobutanoate + NADH + H+ (R03283, EC 1.2.1.3, 1.2.1.47). Catalysed by aldehyde dehydrogenase (NAD+): 111103451, 111103498, 111130419; aldehyde dehydrogenase family 9 member A1: 111112920, 111115614; aldehyde dehydrogenase family 7 member A1: 111130726, 111131063.
4-Trimethylammoniobutanoate <=> Carnitine. 4-Trimethylammoniobutanoate + 2-Oxoglutarate + Oxygen <=> Carnitine + Succinate + CO2 (R02397, EC 1.14.11.1). Catalysed by gamma-butyrobetaine dioxygenase: 111130742.
Pseudouridine <=> Pseudouridine 5'-phosphate. ATP + Pseudouridine <=> ADP + Pseudouridine 5'-phosphate (R03315, EC 2.7.1.83). Catalysed by pseudouridylate synthase / pseudouridine kinase: 111122585, 111138142.
Protein lysine <=> Procollagen 5-hydroxy-L-lysine. Protein lysine + 2-Oxoglutarate + Oxygen <=> Procollagen 5-hydroxy-L-lysine + Succinate + CO2 (R03376, EC 1.14.11.4). Catalysed by lysyl hydroxylase/galactosyltransferase/glucosyltransferase: 111137017.
Procollagen 5-hydroxy-L-lysine <=> 5-(D-Galactosyloxy)-L-lysine-procollagen. UDP-alpha-D-galactose + Procollagen 5-hydroxy-L-lysine <=> UDP + 5-(D-Galactosyloxy)-L-lysine-procollagen (R03380, EC 2.4.1.50). Catalysed by collagen beta-1,O-galactosyltransferase: 111125659; lysyl hydroxylase/galactosyltransferase/glucosyltransferase: 111137017.
L-Hydroxylysine <=> 5-Phosphooxy-L-lysine. GTP + L-Hydroxylysine <=> GDP + 5-Phosphooxy-L-lysine (R03378, EC 2.7.1.81). Catalysed by hydroxylysine kinase: 111105240, 111134976, 111137605.
1-(1-Alkenyl)-sn-glycero-3-phosphoethanolamine <=> sn-Glycero-3-phosphoethanolamine. 1-(1-Alkenyl)-sn-glycero-3-phosphoethanolamine + H2O <=> Aldehyde + sn-Glycero-3-phosphoethanolamine (R03415, EC 3.3.2.2). Catalysed by alkenylglycerophosphocholine hydrolase: 111128411, 111130658, 111130670, 111130857, 111136447, 111137878.
N6,N6,N6-Trimethyl-L-lysine <=> (3S)-3-Hydroxy-N6,N6,N6-trimethyl-L-lysine. N6,N6,N6-Trimethyl-L-lysine + 2-Oxoglutarate + Oxygen <=> (3S)-3-Hydroxy-N6,N6,N6-trimethyl-L-lysine + Succinate + CO2 (R03451, EC 1.14.11.8). Catalysed by trimethyllysine dioxygenase: 111132862.
1D-myo-Inositol 3,4,5,6-tetrakisphosphate <=> 1D-myo-Inositol 1,3,4,5,6-pentakisphosphate. ATP + 1D-myo-Inositol 3,4,5,6-tetrakisphosphate <=> ADP + 1D-myo-Inositol 1,3,4,5,6-pentakisphosphate (R03479, EC 2.7.1.134). Catalysed by inositol-1,3,4-trisphosphate 5/6-kinase / inositol-tetrakisphosphate 1-kinase: 111130239.
Phylloquinone <=> Vitamin K1 epoxide. Phylloquinone + Oxidized dithiothreitol + H2O <=> Vitamin K1 epoxide + Dithiothreitol (R03511, EC 1.17.4.4). Catalysed by vitamin-K-epoxide reductase (warfarin-sensitive): 111136434.
Vitamin K1 epoxide <=> Phylloquinol. Gla protein + Vitamin K1 epoxide + H2O <=> Gla protein precursor + Phylloquinol + CO2 + Oxygen (R05144, EC 4.1.1.90). Catalysed by vitamin K-dependent gamma-carboxylase: 111122173.
2-Hydroxyglutarate <=> 2-Oxoglutarate. 2-Hydroxyglutarate + FAD <=> 2-Oxoglutarate + FADH2 (R03534, EC 1.1.99.2). Catalysed by 2-hydroxyglutarate dehydrogenase: 111129515, 111129864.
Carbamate <=> Carbamoyl phosphate. ATP + Carbamate <=> ADP + Carbamoyl phosphate (R01395, EC 6.3.5.5). Catalysed by carbamoyl-phosphate synthase / aspartate carbamoyltransferase / dihydroorotase: 111134478.
L-Selenocysteine <=> L-Alanine + Hydrogen selenide. L-Selenocysteine + Reduced acceptor <=> Hydrogen selenide + L-Alanine + Acceptor (R03599, EC 4.4.1.16). Catalysed by selenocysteine lyase: 111132139.
Hydrogen selenide <=> Selenophosphoric acid. ATP + Hydrogen selenide + H2O <=> AMP + Selenophosphoric acid + Orthophosphate (R03595, EC 2.7.9.3). Catalysed by selenide, water dikinase: 111107520, 111110368.
Selenophosphoric acid <=> L-Selenocysteinyl-tRNA(Sec). O-Phosphoseryl-tRNA(Sec) + Selenophosphoric acid + H2O <=> L-Selenocysteinyl-tRNA(Sec) + 2 Orthophosphate (R08224, EC 2.9.1.2). Catalysed by O-phospho-L-seryl-tRNASec:L-selenocysteinyl-tRNA synthase: 111133774.
Linoleate <=> Phosphatidylcholine. Phosphatidylcholine + H2O <=> 1-Acyl-sn-glycero-3-phosphocholine + Linoleate (R07064, EC 3.1.1.4). Catalysed by secretory phospholipase A2: 111103312, 111121964, 111121965, 111136529; cytosolic phospholipase A2: 111100347, 111123661, 111127642; calcium-independent phospholipase A2: 111121119; HRAS-like suppressor 3: 111103240, 111115295, 111135554.
Glutaminyl-tRNA <=> L-Glutamine. ATP + L-Glutamine + tRNA(Gln) <=> AMP + Diphosphate + Glutaminyl-tRNA (R03652, EC 6.1.1.18). Catalysed by glutaminyl-tRNA synthetase: 111110195, 111110532.
5,6-Dihydroxyindole <=> Indole-5,6-quinone. 2 5,6-Dihydroxyindole + Oxygen <=> 2 Indole-5,6-quinone + 2 H2O (R04884, EC 1.14.18.1). Catalysed by tyrosinase: 111137395, 111137397.
2-Dehydro-3-deoxy-L-fuconate <=> L-Fuconate. L-Fuconate <=> 2-Dehydro-3-deoxy-L-fuconate + H2O (R03688, EC 4.2.1.68). Catalysed by L-fuconate dehydratase: 111122412.
Aminoacetone <=> Methylglyoxal. Aminoacetone + H2O + Oxygen <=> Methylglyoxal + Ammonia + Hydrogen peroxide (R02529, EC 1.4.3.21, 1.4.3.4). Catalysed by monoamine oxidase: 111100724, 111119088, 111128087; primary-amine oxidase: 111103802, 111124882.
Linoleoyl-CoA <=> gamma-Linolenoyl-CoA. Linoleoyl-CoA + 2 Ferrocytochrome b5 + Oxygen + 2 H+ <=> gamma-Linolenoyl-CoA + 2 Ferricytochrome b5 + 2 H2O (R03814, EC 1.14.19.3). Catalysed by acyl-CoA 6-desaturase (Delta-6 desaturase): 111122923, 111124908, 111126646.
Tryparedoxin <=> Tryparedoxin disulfide. 2'-Deoxyribonucleoside diphosphate + Tryparedoxin disulfide + H2O <=> Ribonucleoside diphosphate + Tryparedoxin (R08363, EC 1.17.4.1). Catalysed by ribonucleoside-diphosphate reductase subunit M1: 111124500, 111127434; ribonucleoside-diphosphate reductase subunit M2: 111118358, 111122251.
Protein lysine <=> Protein N6-methyl-L-lysine. Protein lysine + S-Adenosyl-L-methionine <=> Protein N6-methyl-L-lysine + S-Adenosyl-L-homocysteine (R03875, EC 2.1.1.354, 2.1.1.355, 2.1.1.356, 2.1.1.357, 2.1.1.361, 2.1.1.367, 2.1.1.60). Catalysed by [histone H3]-lysine9 N-methyltransferase (ecotropic virus integration site 1 protein): 111135140; [histone H3]-lysine9 N-trimethyltransferase SUV39H: 111107127, 111110608; [histone H3]-lysine9 N-trimethyltransferase EHMT: 111124749; [histone H3]-lysine4 N-trimethyltransferase SETD1: 111134658; [histone H3]-lysine36 N-dimethyltransferase NSD2: 111100279; [histone H3]-lysine4/36 N-trimethyltransferase SMYD: 111122866, 111124582; [histone H4]-lysine20 N-methyltransferase SETD8: 111134306; [histone H3]-lysine27 N-trimethyltransferase EZH2: 111123912; [histone H3]-lysine36 N-dimethyltransferase SETMAR: 111106265, 111107192; calmodulin-lysine N-methyltransferase: 111130847; [histone H3]-lysine4 N-trimethyltransferase PRDM7/9: 111114113, 111123265.
Protein N6-methyl-L-lysine <=> Protein N6,N6-dimethyl-L-lysine. S-Adenosyl-L-methionine + Protein N6-methyl-L-lysine <=> S-Adenosyl-L-homocysteine + Protein N6,N6-dimethyl-L-lysine (R04866, EC 2.1.1.354, 2.1.1.355, 2.1.1.356, 2.1.1.357, 2.1.1.60). Catalysed by [histone H3]-lysine9 N-trimethyltransferase SUV39H: 111107127, 111110608; [histone H3]-lysine9 N-trimethyltransferase EHMT: 111124749; [histone H3]-lysine4 N-trimethyltransferase SETD1: 111134658; [histone H3]-lysine36 N-dimethyltransferase NSD2: 111100279; [histone H3]-lysine4/36 N-trimethyltransferase SMYD: 111122866, 111124582; [histone H3]-lysine27 N-trimethyltransferase EZH2: 111123912; [histone H3]-lysine36 N-dimethyltransferase SETMAR: 111106265, 111107192; calmodulin-lysine N-methyltransferase: 111130847; [histone H3]-lysine4 N-trimethyltransferase PRDM7/9: 111114113, 111123265.
Protein N6,N6-dimethyl-L-lysine <=> Protein N6,N6,N6-trimethyl-L-lysine. S-Adenosyl-L-methionine + Protein N6,N6-dimethyl-L-lysine <=> S-Adenosyl-L-homocysteine + Protein N6,N6,N6-trimethyl-L-lysine (R04867, EC 2.1.1.354, 2.1.1.355, 2.1.1.356, 2.1.1.366, 2.1.1.60). Catalysed by [histone H3]-lysine9 N-trimethyltransferase SUV39H: 111107127, 111110608; [histone H3]-lysine9 N-trimethyltransferase EHMT: 111124749; [histone H3]-N6,N6-dimethyl-lysine9 N-methyltransferase: 111131506; [histone H3]-lysine4 N-trimethyltransferase SETD1: 111134658; [histone H3]-lysine36 N-dimethyltransferase NSD2: 111100279; [histone H3]-lysine4/36 N-trimethyltransferase SMYD: 111122866, 111124582; [histone H3]-lysine27 N-trimethyltransferase EZH2: 111123912; calmodulin-lysine N-methyltransferase: 111130847; [histone H3]-lysine4 N-trimethyltransferase PRDM7/9: 111114113, 111123265.
Glutaminyl-tRNA <=> L-Glutamyl-tRNA(Gln). Glutaminyl-tRNA + L-Glutamate + Orthophosphate + ADP <=> L-Glutamyl-tRNA(Gln) + L-Glutamine + ATP + H2O (R03905, EC 6.3.5.7). Catalysed by aspartyl-tRNA(Asn)/glutamyl-tRNA(Gln) amidotransferase subunit A: 111104483, 111105261; aspartyl-tRNA(Asn)/glutamyl-tRNA(Gln) amidotransferase subunit B: 111124752, 111127195; aspartyl-tRNA(Asn)/glutamyl-tRNA(Gln) amidotransferase subunit C: 111137813, 111137898.
3-Hydroxyisovaleryl-CoA <=> 3-Methylcrotonyl-CoA. 3-Hydroxyisovaleryl-CoA <=> 3-Methylcrotonyl-CoA + H2O (R04137, EC 4.2.1.17). Catalysed by enoyl-CoA hydratase: 111120704; enoyl-CoA hydratase / 3-hydroxyacyl-CoA dehydrogenase / 3,2-trans-enoyl-CoA isomerase: 111115883.
2-Acyl-1-alkyl-sn-glycero-3-phosphate <=> 1-Alkyl-2-acylglycerol. 2-Acyl-1-alkyl-sn-glycero-3-phosphate + H2O <=> 1-Alkyl-2-acylglycerol + Orthophosphate (R04162, EC 3.1.3.4). Catalysed by phospholipid phosphatase: 111116763, 111119138, 111121919, 111129252, 111129253, 111137368.
Globoside <=> alpha-D-Galactosyl-(1->4)-beta-D-galactosyl-(1->4)-beta-D-glucosyl-(1<->1)-ceramide. alpha-D-Galactosyl-(1->4)-beta-D-galactosyl-(1->4)-beta-D-glucosyl-(1<->1)-ceramide + N-Acetyl-D-galactosamine <=> Globoside + H2O (R04184, EC 3.2.1.52). Catalysed by hexosaminidase: 111127514, 111131382, 111131384, 111133398, 111133444, 111133929.
(2S,3S)-3-Hydroxy-2-methylbutanoyl-CoA <=> 2-Methylacetoacetyl-CoA. (2S,3S)-3-Hydroxy-2-methylbutanoyl-CoA + NAD+ <=> 2-Methylacetoacetyl-CoA + NADH + H+ (R04203, EC 1.1.1.178, 1.1.1.35). Catalysed by 3-hydroxyacyl-CoA dehydrogenase: 111118201, 111120712; enoyl-CoA hydratase / 3-hydroxyacyl-CoA dehydrogenase / 3,2-trans-enoyl-CoA isomerase: 111115883; 3-hydroxyacyl-CoA dehydrogenase / 3-hydroxy-2-methylbutyryl-CoA dehydrogenase: 111106365, 111108694, 111109578, 111109751.
(2S,3S)-3-Hydroxy-2-methylbutanoyl-CoA <=> 2-Methylbut-2-enoyl-CoA. (2S,3S)-3-Hydroxy-2-methylbutanoyl-CoA <=> 2-Methylbut-2-enoyl-CoA + H2O (R04204, EC 4.2.1.17). Catalysed by enoyl-CoA hydratase: 111120704; enoyl-CoA hydratase / 3-hydroxyacyl-CoA dehydrogenase / 3,2-trans-enoyl-CoA isomerase: 111115883.
2-Methylbut-2-enoyl-CoA <=> (S)-2-Methylbutanoyl-CoA. (S)-2-Methylbutanoyl-CoA + Acceptor <=> 2-Methylbut-2-enoyl-CoA + Reduced acceptor (R03172, EC 1.3.8.1, 1.3.8.5, 1.3.8.7). Catalysed by butyryl-CoA dehydrogenase: 111134458, 111134506; acyl-CoA dehydrogenase: 111124193; short-chain 2-methylacyl-CoA dehydrogenase: 111101286.
2-Aminoethylphosphonate <=> CMP-2-aminoethylphosphonate. CTP + 2-Aminoethylphosphonate <=> Diphosphate + CMP-2-aminoethylphosphonate (R04247, EC 2.7.7.14). Catalysed by ethanolamine-phosphate cytidylyltransferase: 111121266.
CMP-2-aminoethylphosphonate <=> Diacylglyceryl-2-aminoethylphosphonate. CMP-2-aminoethylphosphonate + 1,2-Diacyl-sn-glycerol <=> CMP + Diacylglyceryl-2-aminoethylphosphonate (R04920, EC 2.7.8.1). Catalysed by ethanolaminephosphotransferase: 111121318; choline/ethanolamine phosphotransferase: 111100381.
trans-3-Hydroxy-L-proline <=> 1-Pyrroline-2-carboxylate. trans-3-Hydroxy-L-proline <=> 1-Pyrroline-2-carboxylate + H2O (R04374, EC 4.2.1.77). Catalysed by trans-L-3-hydroxyproline dehydratase: 111111541.
